NAD salvage pathway II (PNC IV cycle) in an organism or community that the file does not name
Subsystem of filtered-Reactions.tbl (DriesClose/Validation-PaRMMoSaHN), a genome-scale metabolic model of an organism or community that the file does not name. It holds 6 reactions and 2 genes.

1. NAD+ phosphohydrolase, EC 3.6.1.23, 3.6.1.9, 3.6.1.19
   H2O + NAD -> 2 H+ + AMP + Nicotinamide ribonucleotide  (cytosol)
   Genes: BPNJPA_14830
   KEGG R00103; MetaNetX MNXR101861

2. ATP:nicotinamide-nucleotide adenylyltransferase, EC 2.7.7.18
   ATP + Nicotinamide ribonucleotide <-> NAD + PPi  (cytosol)
   KEGG R00137; MetaNetX MNXR95841

3. deamido-NAD+:ammonia ligase (AMP-forming), EC 6.3.5.1
   NH3 + ATP + Deamido-NAD -> 2 H+ + NAD + AMP + PPi  (cytosol)
   Genes: BPNJPA_10820
   KEGG R00189; MetaNetX MNXR101897

4. Deamido-NAD+:L-glutamine amido-ligase (AMP-forming), EC 6.3.5.1
   H2O + ATP + L-Glutamine + Deamido-NAD -> 2 H+ + NAD + L-Glutamate + AMP + PPi  (cytosol)
   Genes: BPNJPA_10820
   KEGG R00257; MetaNetX MNXR97678

5. Deamino-NAD+ nucleotidohydrolase, EC 3.6.1.23, 3.6.1.9, 3.6.1.19
   H2O + Deamido-NAD -> 2 H+ + AMP + Nicotinate ribonucleotide  (cytosol)
   Genes: BPNJPA_14830
   KEGG R03004; MetaNetX MNXR97624

6. ATP:nicotinamide-nucleotide adenylyltransferase, EC 2.7.7.18
   ATP + Nicotinate ribonucleotide <-> PPi + Deamido-NAD  (cytosol)
   KEGG R03005; MetaNetX MNXR101978